One subsystem of Path2Models BMID000000140500, a genome-scale metabolic model of Bacillus cereus var. anthracis (strain CI): 3 reactions and 2 genes.
The model assigns no subsystems; reactions are grouped by the KEGG pathway of their KEGG reaction, so a group may be only a fragment of its pathway. Arrows are two-way because the pipeline did not curate directions.

- squalene ⇌ hop-22(29)-ene in the intracellular. squalene mutase (cyclizing) (EC 5.4.99.17), encoded by BACI_c35010 or MetaCyc_GHO7_3433_MONOMER.
- H2O + squalene ⇌ hopan-22-ol in the intracellular. squalene mutase (cyclizing) (EC 4.2.1.129, 5.4.99.17), encoded by BACI_c35010.
- H(+) + (2E,6E)-farnesal + NADPH ⇌ (2E,6E)-farnesol + NADP(+) in the intracellular. 2-trans,6-trans-farnesol:NADP+ 1-oxidoreductase (EC 1.1.1.216), no gene assigned.

Genes: BACI_c35010, MetaCyc_GHO7_3433_MONOMER

Subsystem: Sesquiterpenoid and triterpenoid biosynthesis